Bacterial secretion system - Escherichia coli LF82
KEGG pathway elf03070
Organism: Escherichia coli LF82 (Prokaryotes > Bacteria > Enterobacteria > Escherichia)
Derived from the reference map by orthology, which does not show that the pathway is active here.
Class: Environmental Information Processing > Membrane transport

Genes
* tolC (LF82_2278): Outer membrane protein tolC [K12340]
* gspD (LF82_0941): general secretion pathway protein D [K02453]
* LF82_482: hypothetical type II secretion proteinGspD [K02453]
* gspC (LF82_0940): general secretion pathway protein C [K02452]
* yghF (LF82_3201): general secretion pathway protein C-type yghF [K02452]
* gspF (LF82_0943): general secretion pathway protein F [K02455]
* LF82_480: hypothetical type II secretion proteinGspF [K02455]
* gspG (LF82_0944): general secretion pathway protein G [K02456]
* LF82_479: hypothetical type II secretion proteinGspG [K02456]
* gspH (LF82_0945): general secretion pathway protein H [K02457]
* LF82_478: hypothetical type II secretion proteinGspH [K02457]
* gspI (LF82_0946): general secretion pathway protein I [K02458]
* LF82_477: hypothetical type II secretion proteinGspI [K02458]
* gspJ (LF82_0947): general secretion pathway protein J [K02459]
* LF82_476: hypothetical type II secretion proteinGspJ [K02459]
* gspK (LF82_0948): general secretion pathway protein K [K02460]
* LF82_475: hypothetical protein gspK [K02460]
* gspL (LF82_0949): general secretion pathway protein L [K02461]
* yghE (LF82_3200): general secretion pathway protein L-type yghE [K02461]
* yghD (LF82_3199): general secretion pathway protein M-type yghD [K02462]
* gspE (LF82_0942): general secretion pathway protein E [K02454; EC 7.4.2.8]
* LF82_481: hypothetical type II secretion proteinGspE [K02454; EC 7.4.2.8]
* secD (LF82_2104): Protein-export membrane protein secD [K03072]
* secF (LF82_2106): Protein-export membrane protein secF [K03074]
* secE (LF82_2105): Preprotein translocase secE subunit [K03073]
* secG (LF82_2107): Protein-export membrane protein secG [K03075]
* secY (LF82_2109): Preprotein translocase subunit secY [K03076]
* yajC (LF82_2534): UPF0092 membrane protein yajC [K03210]
* yidC (LF82_3366): Inner membrane protein oxaA [K03217]
* secA (LF82_2102): Preprotein translocase subunit secA [K03070; EC 7.4.2.8]
* secM (LF82_2108): Secretion monitor [K13301]
* ftsY (LF82_0767): Cell division protein ftsY [K03110]
* secB (LF82_2103): Protein-export protein secB [K03071]
* ffh (LF82_0647): Signal recognition particle protein [K03106; EC 3.6.5.4]
* tatA (LF82_2220): Sec-independent protein translocase protein tatA [K03116]
* tatB (LF82_2221): Sec-independent protein translocase protein tatB [K03117]
* tatC (LF82_2222): Sec-independent protein translocase protein tatC [K03118]
* tatE (LF82_2224): Sec-independent protein translocase protein tatE [K03425]
* LF82_029: hypothetical protein [K11904]
* LF82_433: hypothetical protein [K11904]
* LF82_235: hypothetical protein [K11904]
* LF82_033: hypothetical protein [K11904]
* LF82_228: Vgr-like protein [K11904]
* LF82_431: Secreted protein Hcp [K11903]
* LF82_028: hypothetical protein [K11903]
* LF82_444: hypothetical protein [K11906]
* LF82_021: hypothetical protein [K11906]
* LF82_438: hypothetical protein [K11891]
* LF82_015: hypothetical protein [K11891]
* LF82_429: hypothetical protein [K11892]
* LF82_019: hypothetical protein [K11892]
* LF82_432: ClpB protein [K11907]
* LF82_018: hypothetical protein [K11907]
